# Cardiolipin Biosynthesis CL(12:0(3-OH)/12:0(3-OH)/12:0(3-OH)/12:0(3-OH)) (SMP0671673)

Organism: Escherichia coli DORA_B_14
Category: Metabolite Pathway / Metabolic

## Summary
Phospholipids are membrane components in E. coli. The major phospholipids of E. coli are phosphatidylethanolamine, phosphatidylglycerol, and cardiolipin. All phospholipids contain sn-glycerol-3-phosphate esterified with fatty acids at the sn-1 and sn-2 positions. The reaction starts from a glycerone phosphate (dihydroxyacetone phosphate) produced in glycolysis. The glycerone phosphate is transformed into an sn-glycerol 3-phosphate (glycerol 3 phosphate) by NADPH-driven glycerol-3-phosphate dehydrogenase. sn-Glycerol 3-phosphate is transformed to a 1-acyl-sn-glycerol 3-phosphate (lysophosphatidic acid). This can be achieved by an sn-glycerol-3-phosphate acyltransferase that interacts either with a long-chain acyl-CoA or with an acyl-[acp]. The 1-acyl-sn-glycerol 3-phosphate is transformed into a 1,2-diacyl-sn-glycerol 3-phosphate (phosphatidic acid) through a 1-acylglycerol-3-phosphate O-acyltransferase. This compound is then converted into a CPD-diacylglycerol through a CTP phosphatidate cytididyltransferase. CPD-diacylglycerol can be transformed either into an L-1-phosphatidylserine or an L-1-phosphatidylglycerol-phosphate through a phosphatidylserine synthase or a phosphatidylglycerophosphate synthase, respectively. The L-1-phosphatidylserine transforms into L-1-phosphatidylethanolamine through a phosphatidylserine decarboxylase. On the other hand, L-1-phosphatidylglycerol-phosphate gets transformed into an L-1-phosphatidyl-glycerol through a phosphatidylglycerophosphatase. These 2 products combine to produce a cardiolipin and an ethanolamine. The L-1 phosphatidyl-glycerol can also interact with cardiolipin synthase resulting in a glycerol and a cardiolipin.

## References
PMID 8041620, PMID 9278503, PMID 16738553, PMID 10074094, PMID 6251087, PMID 6997313, PMID 1557036, PMID 2995358, PMID 2002065, PMID 9205837, PMID 3042771, PMID 7610040, PMID 3003065, PMID 8195097, PMID 9097040, PMID 2846511, PMID 8940025